# Degradation of aromatic compounds - Comamonas serinivorans
KEGG pathway cser01220
Organism: Comamonas serinivorans (Prokaryotes > Bacteria > Betaproteobacteria > Comamonas)
Genes are placed on KEGG's reference pathway by orthology. The organism may not use every step.
Class: Pathway map

Benzoate degradation, benzoate => catechol / methylbenzoate => methylcatechol (module M00551, complete in this genome):
Step 1: Benzoate => (1R,6S)-1,6-Dihydroxycyclohexa-2,4-diene-1-carboxylate. Benzoate + NADH + H+ + Oxygen <=> (1R,6S)-1,6-Dihydroxycyclohexa-2,4-diene-1-carboxylate + NAD+ (R05621, EC 1.14.12.10). Catalysed by benzoate/toluate 1,2-dioxygenase subunit alpha: CCO03_07055; benzoate/toluate 1,2-dioxygenase subunit beta: CCO03_07060; benzoate/toluate 1,2-dioxygenase reductase component: CCO03_07065.
Step 2: (1R,6S)-1,6-Dihydroxycyclohexa-2,4-diene-1-carboxylate => Catechol. (1R,6S)-1,6-Dihydroxycyclohexa-2,4-diene-1-carboxylate + NAD+ <=> Catechol + NADH + CO2 + H+ (R00813, EC 1.3.1.25). Catalysed by dihydroxycyclohexadiene carboxylate dehydrogenase: benD (CCO03_07070).
Step 3: New starting compound: Toluate => cis-1,2-Dihydroxy-4-methylcyclohexa-3,5-diene-1-carboxylate. Toluate + Oxygen + NADH + H+ <=> cis-1,2-Dihydroxy-4-methylcyclohexa-3,5-diene-1-carboxylate + NAD+ (R05290, EC 1.14.12.-). Catalysed by benzoate/toluate 1,2-dioxygenase subunit alpha: CCO03_07055; benzoate/toluate 1,2-dioxygenase subunit beta: CCO03_07060; benzoate/toluate 1,2-dioxygenase reductase component: CCO03_07065.
Step 4: cis-1,2-Dihydroxy-4-methylcyclohexa-3,5-diene-1-carboxylate => 4-Methylcatechol. cis-1,2-Dihydroxy-4-methylcyclohexa-3,5-diene-1-carboxylate + NAD+ <=> 4-Methylcatechol + CO2 + NADH + H+ (R05292, EC 1.3.1.67). Catalysed by dihydroxycyclohexadiene carboxylate dehydrogenase: benD.
Step 5: New starting compound: o-Toluate => 1,2-Dihydroxy-6-methylcyclohexa-3,5-dienecarboxylate. o-Toluate + Oxygen + NADH + H+ <=> 1,2-Dihydroxy-6-methylcyclohexa-3,5-dienecarboxylate + NAD+ (R05428, EC 1.14.12.-). Catalysed by benzoate/toluate 1,2-dioxygenase subunit alpha: CCO03_07055; benzoate/toluate 1,2-dioxygenase subunit beta: CCO03_07060; benzoate/toluate 1,2-dioxygenase reductase component: CCO03_07065.
Step 6: 1,2-Dihydroxy-6-methylcyclohexa-3,5-dienecarboxylate => 2,3-Dihydroxytoluene. 1,2-Dihydroxy-6-methylcyclohexa-3,5-dienecarboxylate + NAD+ <=> 2,3-Dihydroxytoluene + NADH + CO2 + H+ (R05314, EC 1.3.1.68). Catalysed by dihydroxycyclohexadiene carboxylate dehydrogenase: benD.
Step 7: New starting compound: m-Methylbenzoate => 1,6-Dihydroxy-5-methylcyclohexa-2,4-dienecarboxylate. m-Methylbenzoate + NADH + Oxygen + H+ <=> 1,6-Dihydroxy-5-methylcyclohexa-2,4-dienecarboxylate + NAD+ (R05665, EC 1.14.12.-). Catalysed by benzoate/toluate 1,2-dioxygenase subunit alpha: CCO03_07055; benzoate/toluate 1,2-dioxygenase subunit beta: CCO03_07060; benzoate/toluate 1,2-dioxygenase reductase component: CCO03_07065.
Step 8: 1,6-Dihydroxy-5-methylcyclohexa-2,4-dienecarboxylate => 2,3-Dihydroxytoluene. 1,6-Dihydroxy-5-methylcyclohexa-2,4-dienecarboxylate + NAD+ <=> 2,3-Dihydroxytoluene + CO2 + NADH + H+ (R05309, EC 1.3.1.-). Catalysed by dihydroxycyclohexadiene carboxylate dehydrogenase: benD.

Catechol ortho-cleavage, catechol => 3-oxoadipate (module M00568, complete in this genome):
Step 1: Catechol => cis,cis-Muconate. Catechol + Oxygen <=> cis,cis-Muconate (R00817, EC 1.13.11.1). Catalysed by catechol 1,2-dioxygenase: CCO03_07050.
Step 2: cis,cis-Muconate <=> (S)-5-Oxo-2,5-dihydrofuran-2-acetate (R06989, EC 5.5.1.1). Catalysed by muconate cycloisomerase: CCO03_07045.
Step 3: (S)-5-Oxo-2,5-dihydrofuran-2-acetate <=> 2-Oxo-2,3-dihydrofuran-5-acetate (R06990, EC 5.3.3.4). Catalysed by muconolactone D-isomerase: CCO03_07085.
Step 4: 2-Oxo-2,3-dihydrofuran-5-acetate => 3-Oxoadipate. 2-Oxo-2,3-dihydrofuran-5-acetate + H2O <=> 3-Oxoadipate (R02991, EC 3.1.1.24). Catalysed by 3-oxoadipate enol-lactonase: CCO03_05685, CCO03_07080.

Further reactions:
- 2-Hydroxymuconate <=> gamma-Oxalocrotonate (R03966, EC 5.3.2.6). Catalysed by 4-oxalocrotonate tautomerase: CCO03_01560.
- 2-Hydroxymuconate semialdehyde => 2-Hydroxy-2,4-pentadienoate. 2-Hydroxy-2,4-pentadienoate + Formate <=> 2-Hydroxymuconate semialdehyde + H2O (R02604, EC 3.7.1.9). Catalysed by 2-hydroxymuconate-semialdehyde hydrolase: CCO03_05855.
- 2-Hydroxy-2,4-pentadienoate => 4-Hydroxy-2-oxopentanoate. 2-Hydroxy-2,4-pentadienoate + H2O <=> 4-Hydroxy-2-oxopentanoate (R02601, EC 4.2.1.80). Catalysed by 2-keto-4-pentenoate hydratase: CCO03_12390.
- 2-Hydroxy-5-methyl-cis,cis-muconate <=> 2-Oxo-5-methyl-cis-muconate (R05389, EC 5.3.2.6). Catalysed by 4-oxalocrotonate tautomerase: CCO03_01560.
- 2-Hydroxy-5-methyl-cis,cis-muconic semialdehyde => 2-Hydroxy-cis-hex-2,4-dienoate. 2-Hydroxy-5-methyl-cis,cis-muconic semialdehyde + H2O <=> Formate + 2-Hydroxy-cis-hex-2,4-dienoate (R05865, EC 3.7.1.9). Catalysed by 2-hydroxymuconate-semialdehyde hydrolase: CCO03_05855.
- trans-Cinnamate => cis-3-(3-Carboxyethenyl)-3,5-cyclohexadiene-1,2-diol. trans-Cinnamate + Oxygen + NADH + H+ <=> cis-3-(3-Carboxyethenyl)-3,5-cyclohexadiene-1,2-diol + NAD+ (R06783, EC 1.14.12.19). Catalysed by 3-phenylpropionate/trans-cinnamate dioxygenase ferredoxin reductase component: CCO03_02725.
- 2-Hydroxy-6-ketononatrienedioate => 2-Hydroxy-2,4-pentadienoate. 2-Hydroxy-6-ketononatrienedioate + H2O <=> 2-Hydroxy-2,4-pentadienoate + Fumarate (R06789, EC 3.7.1.14). Catalysed by 2-hydroxy-6-oxonona-2,4-dienedioate hydrolase: CCO03_06140.
- 4-Methylbenzyl alcohol => p-Tolualdehyde. 4-Methylbenzyl alcohol + NAD+ <=> p-Tolualdehyde + NADH + H+ (R05282, EC 1.1.1.90). Catalysed by aryl-alcohol dehydrogenase: CCO03_00420, CCO03_08190.
- 2-Methylbenzyl alcohol => 2-Methylbenzaldehyde. 2-Methylbenzyl alcohol + NAD+ <=> 2-Methylbenzaldehyde + NADH + H+ (R05348, EC 1.1.1.90). Catalysed by aryl-alcohol dehydrogenase: CCO03_00420, CCO03_08190.
- 3-Methylbenzyl alcohol => 3-Methylbenzaldehyde. 3-Methylbenzyl alcohol + NAD+ <=> 3-Methylbenzaldehyde + NADH + H+ (R05347, EC 1.1.1.90). Catalysed by aryl-alcohol dehydrogenase: CCO03_00420, CCO03_08190.
- 5-Carboxymethyl-2-hydroxymuconate <=> 5-Carboxy-2-oxohept-3-enedioate (R04379, EC 5.3.3.10). Catalysed by 5-carboxymethyl-2-hydroxymuconate isomerase: CCO03_14950.
- Benzyl alcohol => Benzaldehyde. Benzyl alcohol + NAD+ <=> Benzaldehyde + NADH + H+ (R01763, EC 1.1.1.90). Catalysed by aryl-alcohol dehydrogenase: CCO03_00420, CCO03_08190.
- 2-Hydroxycyclohexane-1-carbonyl-CoA => 2-Oxocyclohexane-1-carbonyl-CoA. 2-Hydroxycyclohexane-1-carbonyl-CoA + NAD+ <=> 2-Oxocyclohexane-1-carbonyl-CoA + NADH + H+ (R05582, EC 1.1.1.-). Catalysed by 2-hydroxycyclohexanecarboxyl-CoA dehydrogenase: CCO03_18825.
- 2-Oxocyclohexane-1-carbonyl-CoA => Pimeloyl-CoA. 2-Oxocyclohexane-1-carbonyl-CoA + H2O <=> Pimeloyl-CoA (R05592, EC 3.1.2.-). Catalysed by 2-ketocyclohexanecarboxyl-CoA hydrolase: CCO03_18830.
- Succinate + 2-Hydroxy-2,4-pentadienoate => 2-Hydroxy-6-oxonona-2,4-diene-1,9-dioate. 2-Hydroxy-2,4-pentadienoate + Succinate <=> 2-Hydroxy-6-oxonona-2,4-diene-1,9-dioate + H2O (R02603, EC 3.7.1.14). Catalysed by 2-hydroxy-6-oxonona-2,4-dienedioate hydrolase: CCO03_06140.
- 4-Methylcatechol => 3-Methyl-cis,cis-hexadienedioate. 4-Methylcatechol + Oxygen <=> 3-Methyl-cis,cis-hexadienedioate (R05299, EC 1.13.11.1). Catalysed by catechol 1,2-dioxygenase: CCO03_07050.
- 3-Methyl-cis,cis-hexadienedioate <=> 3-Methylmuconolactone (R09229, EC 5.5.1.1). Catalysed by muconate cycloisomerase: CCO03_07045.
- Toluate => cis-1,2-Dihydroxy-4-methylcyclohexa-3,5-diene-1-carboxylate. Toluate + Oxygen + NADPH + H+ <=> cis-1,2-Dihydroxy-4-methylcyclohexa-3,5-diene-1-carboxylate + NADP+ (R05291, EC 1.14.12.-). Catalysed by benzoate/toluate 1,2-dioxygenase subunit alpha: CCO03_07055; benzoate/toluate 1,2-dioxygenase subunit beta: CCO03_07060; benzoate/toluate 1,2-dioxygenase reductase component: CCO03_07065.
- cis-1,2-Dihydroxy-4-methylcyclohexa-3,5-diene-1-carboxylate => 4-Methylcatechol. cis-1,2-Dihydroxy-4-methylcyclohexa-3,5-diene-1-carboxylate + NADP+ <=> 4-Methylcatechol + CO2 + NADPH + H+ (R05293, EC 1.3.1.67). Catalysed by dihydroxycyclohexadiene carboxylate dehydrogenase: benD.
- 2-Carboxy-2,5-dihydro-5-oxofuran-2-acetate => 2-Oxo-2,3-dihydrofuran-5-acetate. 2-Carboxy-2,5-dihydro-5-oxofuran-2-acetate <=> 2-Oxo-2,3-dihydrofuran-5-acetate + CO2 (R03470, EC 4.1.1.44). Catalysed by 4-carboxymuconolactone decarboxylase: CCO03_02930, CCO03_10895.
- Benzoate => (1R,6S)-1,6-Dihydroxycyclohexa-2,4-diene-1-carboxylate. Benzoate + NADPH + H+ + Oxygen <=> (1R,6S)-1,6-Dihydroxycyclohexa-2,4-diene-1-carboxylate + NADP+ (R05622, EC 1.14.12.10). Catalysed by benzoate/toluate 1,2-dioxygenase subunit alpha: CCO03_07055; benzoate/toluate 1,2-dioxygenase subunit beta: CCO03_07060; benzoate/toluate 1,2-dioxygenase reductase component: CCO03_07065.
- 2-Hydroxy-6-oxoocta-2,4,7-trienoate => Acrylic acid + 2-Hydroxy-2,4-pentadienoate. 2-Hydroxy-6-oxoocta-2,4,7-trienoate + H2O <=> 2-Hydroxy-2,4-pentadienoate + Acrylic acid (R05362, EC 3.7.1.9). Catalysed by 2-hydroxymuconate-semialdehyde hydrolase: CCO03_05855.
- Phenylpropanoate => cis-3-(Carboxy-ethyl)-3,5-cyclo-hexadiene-1,2-diol. Phenylpropanoate + Oxygen + NADH + H+ <=> cis-3-(Carboxy-ethyl)-3,5-cyclo-hexadiene-1,2-diol + NAD+ (R06782, EC 1.14.12.19). Catalysed by 3-phenylpropionate/trans-cinnamate dioxygenase ferredoxin reductase component: CCO03_02725.
- 1-Hydroxymethylnaphthalene => 1-Naphthaldehyde. 1-Hydroxymethylnaphthalene + NAD+ <=> 1-Naphthaldehyde + NADH + H+ (R06917, EC 1.1.1.1). Catalysed by S-(hydroxymethyl)glutathione dehydrogenase / alcohol dehydrogenase: CCO03_01400, CCO03_05850, CCO03_14280; alcohol dehydrogenase, propanol-preferring: CCO03_07260.
- (2-Naphthyl)methanol => 2-Naphthaldehyde. (2-Naphthyl)methanol + NAD+ <=> 2-Naphthaldehyde + NADH + H+ (R06927, EC 1.1.1.1). Catalysed by S-(hydroxymethyl)glutathione dehydrogenase / alcohol dehydrogenase: CCO03_01400, CCO03_05850, CCO03_14280; alcohol dehydrogenase, propanol-preferring: CCO03_07260.
- 2-Fluorobenzoate => 6-Fluorocyclohexadiene-cis,cis-1,2-diol-1-carboxylate. 2-Fluorobenzoate + NADH + H+ + Oxygen <=> 6-Fluorocyclohexadiene-cis,cis-1,2-diol-1-carboxylate + NAD+ (R08101, EC 1.14.12.10). Catalysed by benzoate/toluate 1,2-dioxygenase subunit alpha: CCO03_07055; benzoate/toluate 1,2-dioxygenase subunit beta: CCO03_07060; benzoate/toluate 1,2-dioxygenase reductase component: CCO03_07065.
- 3-Fluorobenzoate => 5-Fluorocyclohexadiene-cis,cis-1,2-diol-1-carboxylate. 3-Fluorobenzoate + NADH + H+ + Oxygen <=> 5-Fluorocyclohexadiene-cis,cis-1,2-diol-1-carboxylate + NAD+ (R08109, EC 1.14.12.10). Catalysed by benzoate/toluate 1,2-dioxygenase subunit alpha: CCO03_07055; benzoate/toluate 1,2-dioxygenase subunit beta: CCO03_07060; benzoate/toluate 1,2-dioxygenase reductase component: CCO03_07065.
- 5-Fluorocyclohexadiene-cis,cis-1,2-diol-1-carboxylate => 4-Fluorocatechol. 5-Fluorocyclohexadiene-cis,cis-1,2-diol-1-carboxylate + NAD+ <=> 4-Fluorocatechol + NADH + CO2 + H+ (R08112, EC 1.3.1.25). Catalysed by dihydroxycyclohexadiene carboxylate dehydrogenase: benD.
- 4-Fluorobenzoate => 4-Fluorocyclohexadiene-cis,cis-1,2-diol-1-carboxylate. 4-Fluorobenzoate + NADH + H+ + Oxygen <=> 4-Fluorocyclohexadiene-cis,cis-1,2-diol-1-carboxylate + NAD+ (R08110, EC 1.14.12.10). Catalysed by benzoate/toluate 1,2-dioxygenase subunit alpha: CCO03_07055; benzoate/toluate 1,2-dioxygenase subunit beta: CCO03_07060; benzoate/toluate 1,2-dioxygenase reductase component: CCO03_07065.
- 4-Fluorocyclohexadiene-cis,cis-1,2-diol-1-carboxylate => 4-Fluorocatechol. 4-Fluorocyclohexadiene-cis,cis-1,2-diol-1-carboxylate + NAD+ <=> 4-Fluorocatechol + NADH + CO2 + H+ (R08113, EC 1.3.1.25). Catalysed by dihydroxycyclohexadiene carboxylate dehydrogenase: benD.

Modules complete in this genome:
- Benzoate degradation, benzoate => catechol / methylbenzoate => methylcatechol (M00551)
- Catechol ortho-cleavage, catechol => 3-oxoadipate (M00568)
